Vitamin B6 metabolism in Lactobacillus gallinarum
Subsystem of Lactobacillus gallinarum strain HFD4 (Tjmoutinho/Lactobacillus), a genome-scale metabolic model of Lactobacillus gallinarum. It holds 7 reactions and 5 genes.
The model file names no subsystems; reactions are grouped by the subsystem or pathway that their identifiers have in BiGG, VMH, KEGG or MetaCyc, so a group may be only a fragment of its pathway.

reaction | equation | compartment | EC | gene rule | PMID
rxn01331_c: D-erythrose 4-phosphate:NAD+ oxidoreductase | H2O + NAD + D-Erythrose4-phosphate => NADH + 2 H+ + 4-Phosphoerythronate | cytosol | 1.2.1.72 | 52242_._4_._peg_._1399 | -
rxn00124_c: ATP:pyridoxal 5'-phosphotransferase | ATP + Pyridoxal <=> ADP + Pyridoxal phosphate + H+ | cytosol | 2.7.1.35 | 52242_._4_._peg_._1786 or 52242_._4_._peg_._2198 | -
rxn03446_c: O-Phospho-4-hydroxy-L-threonine phospho-lyase (adding water) | H2O + 4-(Phosphonooxy)-threonine => Phosphate + 4-Hydroxy-L-threonine | cytosol | 4.2.3.1 | 52242_._4_._peg_._2200 | -
rxn01396_c: ATP:pyridoxine 5'-phosphotransferase | ATP + Pyridoxol <=> ADP + H+ + Pyridoxine phosphate | cytosol | 2.7.1.-, 2.7.1.35 | 52242_._4_._peg_._1786 or 52242_._4_._peg_._2198 | -
rxn01807_c: ATP:pyridoxal 5'-phosphotransferase | ATP + PM <=> ADP + H+ + Pyridoxamine phosphate | cytosol | 2.7.1.35 | 52242_._4_._peg_._1786 or 52242_._4_._peg_._2198 | -
rxn03445_c: O-Phospho-4-hydroxy-L-threonine:2-oxoglutarate aminotransferase | 2-Oxoglutarate + 4-(Phosphonooxy)-threonine <=> L-Glutamate + 2-Oxo-3-hydroxy-4-phosphobutanoate | cytosol | 2.6.1.52 | 52242_._4_._peg_._604 | -
rxn05144_c: Pyridoxal 5-phosphate synthase | L-Glutamine + Glyceraldehyde3-phosphate + D-Ribulose5-phosphate => 3 H2O + Phosphate + Pyridoxal phosphate + L-Glutamate + H+ | cytosol | - | - | -